Ubiquinone and other terpenoid-quinone biosynthesis - Helicobacter pylori P12
KEGG pathway hpp00130
Organism: Helicobacter pylori P12 (Prokaryotes > Bacteria > Campylobacterota > Helicobacter)
Derived from the reference map by orthology, which does not show that the pathway is active here.
Class: Metabolism > Metabolism of cofactors and vitamins

[Menaquinone biosynthesis, modified futalosine pathway (module M00931, complete in this genome)]
(1) Chorismate => 3-[(1-Carboxyvinyl)oxy]benzoate. Chorismate <=> 3-[(1-Carboxyvinyl)oxy]benzoate + H2O (R10666, EC 4.2.1.151). Catalysed by chorismate dehydratase: HPP12_0787.
(2) 3-[(1-Carboxyvinyl)oxy]benzoate => 6-Amino-6-deoxyfutalosine. S-Adenosyl-L-methionine + 3-[(1-Carboxyvinyl)oxy]benzoate + H2O <=> 6-Amino-6-deoxyfutalosine + L-Methionine + HCO3- (R10667, EC 2.5.1.120). Catalysed by aminodeoxyfutalosine synthase: HPP12_0667.
(3) 6-Amino-6-deoxyfutalosine => Dehypoxanthine futalosine. 6-Amino-6-deoxyfutalosine + H2O <=> Dehypoxanthine futalosine + Adenine (R10668, EC 3.2.2.30). Catalysed by adenosylhomocysteine/aminodeoxyfutalosine nucleosidase: HPP12_0092.
(4) Dehypoxanthine futalosine => Cyclic dehypoxanthine futalosine. Dehypoxanthine futalosine + S-Adenosyl-L-methionine <=> Cyclic dehypoxanthine futalosine + 5'-Deoxyadenosine + L-Methionine (R08588, EC 1.21.98.1). Catalysed by cyclic dehypoxanthinyl futalosine synthase: HPP12_0669.
(5) Cyclic dehypoxanthine futalosine => 1,4-Dihydroxy-6-naphthoate. Cyclic dehypoxanthine futalosine <=> 1,4-Dihydroxy-6-naphthoate + Glycerone (R08589, EC 4.1.99.29). Catalysed by 5,8-dihydroxy-2-naphthoate synthase: HPP12_0151.

[Further reactions]
  4-Hydroxybenzoate + all-trans-Polyprenyl diphosphate => 4-Hydroxy-3-polyprenylbenzoate. all-trans-Polyprenyl diphosphate + 4-Hydroxybenzoate <=> 4-Hydroxy-3-polyprenylbenzoate + Diphosphate (R05000, EC 2.5.1.39). Catalysed by 4-hydroxybenzoate polyprenyltransferase: ubiA (HPP12_1359).
  2-Methoxy-6-all-trans-polyprenyl-1,4-benzoquinol => 5-Methoxy-2-methyl-3-(all-trans-polyprenyl)benzene-1,4-diol. S-Adenosyl-L-methionine + 2-Methoxy-6-all-trans-polyprenyl-1,4-benzoquinol <=> S-Adenosyl-L-homocysteine + 5-Methoxy-2-methyl-3-(all-trans-polyprenyl)benzene-1,4-diol (R09737, EC 2.1.1.201). Catalysed by demethylmenaquinone methyltransferase / 2-methoxy-6-polyprenyl-1,4-benzoquinol methylase: ubiE (HPP12_1461).
  Demethylmenaquinol => Menaquinol. Demethylmenaquinol + S-Adenosyl-L-methionine <=> Menaquinol + S-Adenosyl-L-homocysteine (R09736, EC 2.1.1.163). Catalysed by demethylmenaquinone methyltransferase / 2-methoxy-6-polyprenyl-1,4-benzoquinol methylase: ubiE.
  4-Hydroxy-3-polyprenylbenzoate => 2-Polyprenylphenol. 2-Polyprenylphenol + CO2 <=> 4-Hydroxy-3-polyprenylbenzoate (R04985, EC 4.1.1.98). Catalysed by 4-hydroxy-3-polyprenylbenzoate decarboxylase: HPP12_1024; flavin prenyltransferase: ubiD (HPP12_1454).
  6-Amino-6-deoxyfutalosine => Futalosine. 6-Amino-6-deoxyfutalosine + H2O <=> Futalosine + Ammonia (R10695, EC 3.5.4.40). Catalysed by aminodeoxyfutalosine deaminase: HPP12_0266.
  2-Polyprenyl-6-methoxy-1,4-benzoquinone + S-Adenosyl-L-methionine <=> 2-Polyprenyl-3-methyl-6-methoxy-1,4-benzoquinone + S-Adenosyl-L-homocysteine (R08774). Catalysed by demethylmenaquinone methyltransferase / 2-methoxy-6-polyprenyl-1,4-benzoquinol methylase: ubiE.

[Modules complete in this genome]
  Menaquinone biosynthesis, modified futalosine pathway (M00931)
